# Porphyrin metabolism - Pectobacterium atrosepticum SCRI1043
KEGG pathway eca00860
Organism: Pectobacterium atrosepticum SCRI1043 (Prokaryotes > Bacteria > Enterobacteria > Pectobacterium)
Projected from a reference pathway through KEGG orthologs, so not all of it need apply to this organism.
Class: Metabolism > Metabolism of cofactors and vitamins

Porphyrins are a group of chemical compounds with the backbone ring structure consisting of four linked pyrrole units. Metal complexes of porphyrins, as well as those of corrinoids with the one-carbon shorter ring structure, play important biological roles. They include iron-containing heme, magnesium-containing chlorophyll, nickel-containing coenzyme F430 and cobalt-containing cobamide (such as vitamin B12 coenzyme) as shown in this map.

[Heme biosynthesis, plants and bacteria, glutamate => heme (module M00121, complete in this genome)]
(1) L-Glutamate => L-Glutamyl-tRNA(Glu). tRNA(Glu) + L-Glutamate + ATP <=> L-Glutamyl-tRNA(Glu) + Diphosphate + AMP (R05578, EC 6.1.1.17). Catalysed by glutamyl-tRNA synthetase: gltX (ECA3291).
(2) L-Glutamyl-tRNA(Glu) => (S)-4-Amino-5-oxopentanoate. L-Glutamyl-tRNA(Glu) + NADPH + H+ <=> (S)-4-Amino-5-oxopentanoate + tRNA(Glu) + NADP+ (R04109, EC 1.2.1.70). Catalysed by glutamyl-tRNA reductase: hemA (ECA2189).
(3) (S)-4-Amino-5-oxopentanoate => 5-Aminolevulinate. 5-Aminolevulinate <=> (S)-4-Amino-5-oxopentanoate (R02272, EC 5.4.3.8). Catalysed by glutamate-1-semialdehyde 2,1-aminomutase: hemL (ECA3307).
(4) 5-Aminolevulinate => Porphobilinogen. 2 5-Aminolevulinate <=> Porphobilinogen + 2 H2O (R00036, EC 4.2.1.24). Catalysed by porphobilinogen synthase: hemB (ECA0203).
(5) Porphobilinogen => Hydroxymethylbilane. 4 Porphobilinogen + H2O <=> Hydroxymethylbilane + 4 Ammonia (R00084, EC 2.5.1.61). Catalysed by hydroxymethylbilane synthase: hemC (ECA4188).
(6) Hydroxymethylbilane => Uroporphyrinogen III. Hydroxymethylbilane <=> Uroporphyrinogen III + H2O (R03165, EC 4.2.1.75). Catalysed by uroporphyrinogen-III synthase: hemD (ECA4189).
(7) Uroporphyrinogen III => Coproporphyrinogen III. Uroporphyrinogen III <=> Coproporphyrinogen III + 4 CO2 (R03197, EC 4.1.1.37). Catalysed by uroporphyrinogen decarboxylase: hemE (ECA0235).
(8) Coproporphyrinogen III => Protoporphyrinogen IX. Coproporphyrinogen III + Oxygen <=> Protoporphyrinogen IX + 2 CO2 + 2 H2O (R03220, EC 1.3.3.3). Catalysed by coproporphyrinogen III oxidase: hemF (ECA0874). Alternatively: Coproporphyrinogen III + 2 S-Adenosyl-L-methionine <=> Protoporphyrinogen IX + 2 CO2 + 2 L-Methionine + 2 5'-Deoxyadenosine (R06895, EC 1.3.98.3). Catalysed by oxygen-independent coproporphyrinogen III oxidase: hemN (ECA0026).
(9) Protoporphyrinogen IX => Protoporphyrin. Protoporphyrinogen IX + 3 Quinone <=> Protoporphyrin + 3 Hydroquinone (R09489, EC 1.3.5.3). Catalysed by menaquinone-dependent protoporphyrinogen oxidase: hemG (ECA0212).
(10) Protoporphyrin => Heme. Protoporphyrin + Fe2+ <=> Heme + 2 H+ (R00310, EC 4.98.1.1). Catalysed by protoporphyrin/coproporphyrin ferrochelatase: hemH (ECA1181).

[Siroheme biosynthesis, glutamyl-tRNA => siroheme (module M00846, complete in this genome)]
(1) L-Glutamyl-tRNA(Glu) => (S)-4-Amino-5-oxopentanoate. Reaction R04109 (hemA), as in step 2 of module M00121.
(2) (S)-4-Amino-5-oxopentanoate => 5-Aminolevulinate. Reaction R02272 (hemL), as in step 3 of module M00121.
(3) 5-Aminolevulinate => Porphobilinogen. Reaction R00036 (hemB), as in step 4 of module M00121.
(4) Porphobilinogen => Hydroxymethylbilane. Reaction R00084 (hemC), as in step 5 of module M00121.
(5) Hydroxymethylbilane => Uroporphyrinogen III. Reaction R03165 (hemD), as in step 6 of module M00121.
(6) Uroporphyrinogen III => Precorrin 2. 2 S-Adenosyl-L-methionine + Uroporphyrinogen III <=> 2 S-Adenosyl-L-homocysteine + Precorrin 2 (R03194, EC 2.1.1.107). Catalysed by uroporphyrin-III C-methyltransferase / precorrin-2 dehydrogenase / sirohydrochlorin ferrochelatase: cysG1 (ECA3544), cysG2 (ECA4081); uroporphyrin-III C-methyltransferase: nirE (ECA2989); uroporphyrin-III C-methyltransferase: hemX (ECA4190).
(7) Precorrin 2 => Sirohydrochlorin. Precorrin 2 + NAD+ <=> Sirohydrochlorin + NADH + H+ (R03947, EC 1.3.1.76). Catalysed by uroporphyrin-III C-methyltransferase / precorrin-2 dehydrogenase / sirohydrochlorin ferrochelatase: cysG1, cysG2.
(8) Sirohydrochlorin => Siroheme. Siroheme + 2 H+ <=> Fe2+ + Sirohydrochlorin (R02864, EC 4.99.1.4). Catalysed by uroporphyrin-III C-methyltransferase / precorrin-2 dehydrogenase / sirohydrochlorin ferrochelatase: cysG1, cysG2.

[Further reactions]
* Cob(II)yrinate a,c diamide => Adenosyl cobyrinate a,c diamide. 2 ATP + 2 Cob(II)yrinate a,c diamide + [Reduced NADPH---hemoprotein reductase] <=> 2 Triphosphate + 2 Adenosyl cobyrinate a,c diamide + [Oxidized NADPH---hemoprotein reductase] (R12184, EC 2.5.1.17). Catalysed by cob(I)alamin adenosyltransferase: btuR (ECA2290).
* Coproporphyrin III => Fe-coproporphyrin III. Fe-coproporphyrin III + 2 H+ <=> Coproporphyrin III + Fe2+ (R11329, EC 4.99.1.9). Catalysed by protoporphyrin/coproporphyrin ferrochelatase: hemH.
* Cob(I)yrinate a,c diamide => Adenosyl cobyrinate a,c diamide. Cob(I)yrinate a,c diamide + ATP <=> Adenosyl cobyrinate a,c diamide + Triphosphate (R05220, EC 2.5.1.17). Catalysed by cob(I)alamin adenosyltransferase: btuR.
* Uroporphyrinogen I => Coproporphyrinogen I. Uroporphyrinogen I <=> Coproporphyrinogen I + 4 CO2 (R04972, EC 4.1.1.37). Catalysed by uroporphyrinogen decarboxylase: hemE.
* Fe2+ => Fe3+. Oxygen + 4 Fe2+ + 4 H+ <=> 4 Fe3+ + 2 H2O (R00078, EC 1.16.3.1). Catalysed by bacterioferritin: bfr (ECA4033).
* Heme => Heme O. Heme + H2O + trans,trans-Farnesyl diphosphate <=> Heme O + Diphosphate (R07411, EC 2.5.1.141). Catalysed by heme o synthase: cyoE (ECA1139).
* Cob(I)alamin => Cobamide coenzyme. ATP + Cob(I)alamin <=> Triphosphate + Cobamide coenzyme (R01492, EC 2.5.1.17). Catalysed by cob(I)alamin adenosyltransferase: btuR.
* Cobinamide => Adenosyl cobinamide. ATP + Cobinamide <=> Triphosphate + Adenosyl cobinamide (R07268, EC 2.5.1.17). Catalysed by cob(I)alamin adenosyltransferase: btuR.

[Compounds on the reference map, across all species]
L-Glutamate; Heme; Glycine; L-Threonine; Cobamide coenzyme; 5-Aminolevulinate; Bilirubin; Biliverdin; Cytochrome c; Cob(II)alamin; Siroheme; Cob(I)alamin; Porphobilinogen; Aquacob(III)alamin; Hydroxymethylbilane; Uroporphyrinogen III; Protoporphyrinogen IX; Hemoglobin; Chlorophyllide; Protoporphyrin; Precorrin 2; Uroporphyrin III; 4,5-Dioxopentanoate; Cyanocobalamin; Protochlorophyllide; L-Glutamyl-tRNA(Glu); Transferrin[Fe(II)]2; Dimethylbenzimidazole; Transferrin[Fe(III)]2; (R)-1-Aminopropan-2-ol; Coproporphyrinogen III; Aminoimidazole ribotide; Magnesium protoporphyrin; (S)-4-Amino-5-oxopentanoate; D-1-Aminopropan-2-ol O-phosphate; Magnesium protoporphyrin monomethyl ester; N1-(5-Phospho-alpha-D-ribosyl)-5,6-dimethylbenzimidazole; Chlorophyll a; Chlorophyll b; Uroporphyrinogen I; Uroporphyrin I; Coproporphyrinogen I; Coproporphyrin I; Coproporphyrin III; Precorrin 3A; Cobyrinate; Cobinamide; alpha-Ribazole; Coenzyme F430; Sirohydrochlorin; Apoferritin; Apotransferrin; Oxyhemoglobin; Myoglobin; Cytochrome a; Catalase; Peroxidase; (3Z)-Phycocyanobilin; Bilirubin beta-diglucuronide; L-Urobilinogen; I-Urobilinogen; D-Urobilinogen; L-Urobilin; Urobilin; D-Urobilin; Pheophytin a; Bacteriopheophytin; (3Z)-Phycoerythrobilin; (3Z)-Phytochromobilin; Precorrin 6Y; Precorrin 6X; Hydrogenobyrinate; Precorrin 3B; Precorrin 4; Precorrin 8X; Precorrin 5; Hydrogenobyrinate a,c diamide; Cob(II)yrinate a,c diamide; Cob(I)yrinate a,c diamide; Adenosyl cobyrinate a,c diamide; Adenosyl cobyrinate hexaamide; Adenosyl cobinamide; Adenosyl cobinamide phosphate; Adenosine-GDP-cobinamide; Bacteriochlorophyll a; Bacteriochlorophyll b; Cobalt-sirohydrochlorin; Cobalt-precorrin 4; Cobalt-precorrin 6; Cobalt-dihydro-precorrin 6; Cobalt-precorrin 8; 15,16-Dihydrobiliverdin; 13(1)-Hydroxy-magnesium-protoporphyrin IX 13-monomethyl ester; 13(1)-Oxo-magnesium-protoporphyrin IX 13-monomethyl ester; Divinylprotochlorophyllide; Divinyl chlorophyllide a; Divinylchlorophyll a; Zn-Bacteriochlorophyll a; L-Threonine O-3-phosphate; Fe2+; Fe3+; Heme A; Heme O; Cobalt-precorrin 5A; Cobalt-precorrin 5B; Cobalt-precorrin 7; 7(1)-Hydroxychlorophyllide a; Chlorophyllide b; Cobalt-factor III; Pheophorbide a; Red chlorophyll catabolite; Pyropheophorbide a; Primary fluorescent chlorophyll catabolite; 7(1)-Hydroxychlorophyll a; 3-Vinylbacteriochlorophyllide a; 3-Hydroxyethylbacteriochlorophyllide a; 3-Hydroxyethylchlorophyllide a; Bacteriochlorophyllide a; Bacteriochlorophyllide b; 8-Ethyl-12-methyl-3-vinylbacteriochlorophyllide d; Bacteriochlorophyllide d; Bacteriochlorophyllide c; Bacteriochlorophyll d; Bacteriochlorophyll c; Ferritin; 5-Oxo-delta-bilirubin; Geranylgeranyl bacteriochlorophyllide a; Fe-coproporphyrin III; 8,12-Diethyl-3-vinylbacteriochlorophyllide d; 12-Ethyl-8-propyl-3-vinylbacteriochlorophyllide d; 12-Ethyl-8-isobutyl-3-vinylbacteriochlorophyllide d; 8-Ethyl-12-methylbacteriochlorophyllide d; 8,12-Diethylbacteriochlorophyllide d; 12-Ethyl-8-propylbacteriochlorophyllide d; 12-Ethyl-8-isobutylbacteriochlorophyllide d; Geranylgeranyl bacteriochlorophyllide b; Nickel-sirohydrochlorin; Nickel-sirohydrochlorin a,c-diamide; 15,17(3)-Seco-F430-17(3)-acid; Bacteriochlorophyllide e; Biliverdin-IX-delta; Biliverdin-IX-beta; 5-Hydroxybenzimidazole; 12,18-Didecarboxysiroheme; Dihydro-heme d1; Heme d1; 5-Methoxybenzimidazole; 5-Methoxy-6-methylbenzimidazole

[Modules complete in this genome]
* Heme biosynthesis, plants and bacteria, glutamate => heme (M00121)
* Siroheme biosynthesis, glutamyl-tRNA => siroheme (M00846)

[Related pathways]
* Purine metabolism; Alanine, aspartate and glutamate metabolism; Glycine, serine and threonine metabolism; Riboflavin metabolism
